One subsystem of Salmonella_4 (cgj-tang/MAMBO_MCMC_run), a genome-scale metabolic model of an organism or community that the file does not name: 14 reactions and 28 genes.
The model file names no subsystems; reactions are grouped by the subsystem or pathway that their identifiers have in BiGG, VMH, KEGG or MetaCyc, so a group may be only a fragment of its pathway.

1. S Lactoylglutathione methylglyoxal lyase isomerizing, EC 4.4.1.5
   (R)-S-Lactoylglutathione <-> GSH + 2-Oxopropanal  (cytosol_0)
   Genes: kb|g.1630.peg.4305

2. (S)-lactaldehyde:NAD+ oxidoreductase, EC 1.2.1.-, 1.2.1.21, 1.2.1.22
   H2O + NAD + L-Lactaldehyde <-> NADH + 2 H+ + L-Lactate  (cytosol_0)
   Genes: (kb|g.1630.peg.4170) or (kb|g.1630.peg.2705)

3. (S)-Lactate:ferricytochrome-c 2-oxidoreductase, EC 1.1.2.3
   2 Cytochrome c3+ + L-Lactate <-> Pyruvate + 2 H+ + 2 Cytochrome c2+  (cytosol_0)
   Genes: kb|g.1630.peg.4323

4. Acetyl-CoA:formate C-acetyltransferase, EC 2.3.1.54
   Acetyl-CoA + Formate <-> CoA + Pyruvate  (cytosol_0)
   Genes: ((kb|g.1630.peg.2398) or (kb|g.1630.peg.3026) or (kb|g.1630.peg.2293) or (kb|g.1630.peg.2543)) or ((kb|g.1630.peg.2286) or (kb|g.1630.peg.2658) or (kb|g.1630.peg.3087))

5. Lactate ferricytochrome c 2 oxidoreductase, EC 1.1.2.4
   2 Cytochrome c3+ + D-Lactate <-> Pyruvate + 2 H+ + 2 Cytochrome c2+  (cytosol_0)
   Genes: (kb|g.1630.peg.3677) or (kb|g.1630.peg.4516)

6. ATP:pyruvate,water phosphotransferase, EC 2.7.9.2
   H2O + ATP + Pyruvate -> Phosphate + AMP + Phosphoenolpyruvate + H+  (cytosol_0)
   Genes: kb|g.1630.peg.3433

7. Orthophosphate:oxaloacetate carboxyl-lyase (phosphorylating), EC 4.1.1.31
   Phosphate + Oxaloacetate + 2 H+ <-> H2O + CO2 + Phosphoenolpyruvate  (cytosol_0)
   Genes: kb|g.1630.peg.2869

8. Lactate NAD oxidoreductase, EC 1.1.1.28
   NAD + D-Lactate <-> NADH + Pyruvate + H+  (cytosol_0)
   Genes: (kb|g.1630.peg.3677) or (kb|g.1630.peg.4516)

9. L-Malate glyoxylate-lyase (CoA-acetylating), EC 2.3.3.9, 4.1.3.2
   H2O + Acetyl-CoA + Glyoxalate -> CoA + H+ + L-Malate  (cytosol_0)
   Genes: kb|g.1630.peg.2287

10. (S)-Malate:NADP+ oxidoreductase(oxaloacetate-decarboxylating), EC 1.1.1.40
   NADP + L-Malate -> NADPH + CO2 + Pyruvate  (cytosol_0)
   Genes: kb|g.1630.peg.654

11. (S)-Malate:NADP+ oxidoreductase(oxaloacetate-decarboxylating), EC 1.1.1.38, 1.1.1.39
   NAD + L-Malate -> NADH + CO2 + Pyruvate  (cytosol_0)
   Genes: kb|g.1630.peg.4394

12. S-(2-Hydroxyacyl)glutathione hydrolase, EC 3.1.2.6
   H2O + (R)-S-Lactoylglutathione -> GSH + H+ + D-Lactate  (cytosol_0)
   Genes: kb|g.1630.peg.219

13. Acetyl phosphate phosphohydrolase, EC 3.6.1.7
   H2O + Acetylphosphate -> Phosphate + Acetate + 2 H+  (cytosol_0)
   Genes: kb|g.1630.peg.3402

14. Oxaloacetate carboxy-lyase, EC 1.1.1.38, 1.1.1.40, 4.1.1.112
   Oxaloacetate + H+ -> CO2 + Pyruvate  (cytosol_0)
   Genes: ((kb|g.1630.peg.2862) or (kb|g.1630.peg.1710)) or ((kb|g.1630.peg.1538) or (kb|g.1630.peg.2735) or (kb|g.1630.peg.3631)) or ((kb|g.1630.peg.3149) or (kb|g.1630.peg.2157) or (kb|g.1630.peg.1550))

Genes: kb|g.1630.peg.4305, kb|g.1630.peg.4170, kb|g.1630.peg.2705, kb|g.1630.peg.2398, kb|g.1630.peg.3026, kb|g.1630.peg.2293, kb|g.1630.peg.2543, kb|g.1630.peg.2286, kb|g.1630.peg.2658, kb|g.1630.peg.3087, kb|g.1630.peg.2287, kb|g.1630.peg.219, kb|g.1630.peg.654, kb|g.1630.peg.2869, kb|g.1630.peg.3402, kb|g.1630.peg.3677, kb|g.1630.peg.4516, kb|g.1630.peg.3433, kb|g.1630.peg.2862, kb|g.1630.peg.1710, kb|g.1630.peg.1538, kb|g.1630.peg.2735, kb|g.1630.peg.3631, kb|g.1630.peg.3149, kb|g.1630.peg.2157, kb|g.1630.peg.1550, kb|g.1630.peg.4323, kb|g.1630.peg.4394

Subsystem: Pyruvate metabolism